Reactions with no subsystem in Shewanella sp. (strain MR-4) (part 3 of 6)
Subsystem of Path2Models BMID000000141015, a genome-scale metabolic model of Shewanella sp. (strain MR-4). It holds 846 reactions and 574 genes.

255. MNXR61853_i, EC 2.3.1.169
   CoA + a [methyl-Co(III) corrinoid Fe-S protein] + carbon monoxide <-> acetyl-CoA(4-) + a [Co(I) corrinoid Fe-S protein]  (intracellular)

256. MNXR63113_i, EC 2.3.1.16
   CoA + 3-oxodecanoyl-CoA <-> acetyl-CoA(4-) + octanoyl-CoA(4-)  (intracellular)

257. MNXR21332_i, EC 2.3.1.16
   CoA + 4-hydroxybenzoyl-acetyl-CoA <-> acetyl-CoA(4-) + 4-hydroxybenzoyl-CoA(4-)  (intracellular)
   Genes: MetaCyc_GI2N_17_MONOMER or MetaCyc_GI2N_1476_MONOMER

258. MNXR63875_i, EC 6.4.1.2
   a biotinylated [BCCP dimer] + malonyl-CoA <-> a carboxylated-biotinylated [BCCP dimer] + acetyl-CoA(4-)  (intracellular)

259. MNXR20175_i, EC 6.3.4.14
   H(+) + a carboxylated-biotinylated [BCCP dimer] + ADP + phosphate <-> ATP + bicarbonate + a biotinylated [BCCP dimer]  (intracellular)

260. MNXR6776_i, EC 4.1.1.31
   oxaloacetate + phosphate <-> bicarbonate + phosphoenolpyruvate  (intracellular)
   Genes: MetaCyc_GI2N_3845_MONOMER

261. R07641, EC 6.3.4.16, 6.3.5.5
   2 H(+) + carbamoyl phosphate(2-) + 2 ADP + phosphate <-> NH4(+) + 2 ATP + bicarbonate  (intracellular)
   Genes: MetaCyc_GI2N_723_MONOMER or MetaCyc_GI2N_995_MONOMER or MetaCyc_GI2N_996_MONOMER

262. MNXR61460_i, EC 1.2.1.27
   H(+) + NADH(2-) + bicarbonate + propanoyl-CoA <-> CoA + H2O + 2-methyl-3-oxopropanoate + NAD(+)  (intracellular)
   Genes: MetaCyc_GI2N_2711_MONOMER or MetaCyc_GI2N_3046_MONOMER

263. MNXR26379_i, EC 1.17.1.4
   2 H(+) + NADH(2-) + urate <-> 9H-xanthine + H2O + NAD(+)  (intracellular)
   Genes: MetaCyc_GI2N_1506_MONOMER

264. MNXR22914_i, EC 1.1.1.1
   H(+) + NADH(2-) + 3-methylthiopropanal <-> 3-methylthiopropanol + NAD(+)  (intracellular)
   Genes: MetaCyc_GI2N_329_MONOMER or MetaCyc_GI2N_1587_MONOMER or MetaCyc_GI2N_1767_MONOMER or MetaCyc_GI2N_1871_MONOMER or MetaCyc_GI2N_2254_MONOMER or MetaCyc_GI2N_3538_MONOMER

265. Secondary_alcohol:NAD+ oxidoreductase, EC 1.1.1.1, 1.1.1.-
   H(+) + NADH(2-) + ketone <-> a secondary alcohol + NAD(+)  (intracellular)
   Genes: MetaCyc_GI2N_329_MONOMER or MetaCyc_GI2N_1587_MONOMER or MetaCyc_GI2N_1767_MONOMER or MetaCyc_GI2N_1871_MONOMER or MetaCyc_GI2N_2254_MONOMER or MetaCyc_GI2N_3538_MONOMER

266. MNXR21100_i, EC 1.1.1.1
   H(+) + NADH(2-) + 3-methoxy-4-hydroxyphenylglycolaldehyde <-> 3-methoxy-4-hydroxyphenylglycol + NAD(+)  (intracellular)
   Genes: MetaCyc_GI2N_329_MONOMER or MetaCyc_GI2N_1587_MONOMER or MetaCyc_GI2N_1767_MONOMER or MetaCyc_GI2N_1871_MONOMER or MetaCyc_GI2N_2254_MONOMER or MetaCyc_GI2N_3538_MONOMER

267. RXN66-478
   phytol + NAD(+) <-> phytenal: C20H38O + NADH(2-) + H(+)  (intracellular)
   Genes: MetaCyc_GI2N_329_MONOMER or MetaCyc_GI2N_1587_MONOMER or MetaCyc_GI2N_1767_MONOMER or MetaCyc_GI2N_1871_MONOMER or MetaCyc_GI2N_2254_MONOMER or MetaCyc_GI2N_3538_MONOMER

268. 3-Methylbutanol:NAD(P) oxidoreductase, EC 1.1.1.1, 1.1.1.265
   H(+) + NADH(2-) + 3-methylbutanal <-> isoamylol + NAD(+)  (intracellular)
   Genes: MetaCyc_GI2N_329_MONOMER or MetaCyc_GI2N_1587_MONOMER or MetaCyc_GI2N_1767_MONOMER or MetaCyc_GI2N_1871_MONOMER or MetaCyc_GI2N_2254_MONOMER or MetaCyc_GI2N_3538_MONOMER

269. MNXR22689_i, EC 1.1.1.1
   H(+) + NADH(2-) + 3-indoleglycolaldehyde <-> NAD(+) + indole-3-glycol  (intracellular)
   Genes: MetaCyc_GI2N_329_MONOMER or MetaCyc_GI2N_1587_MONOMER or MetaCyc_GI2N_1767_MONOMER or MetaCyc_GI2N_1871_MONOMER or MetaCyc_GI2N_2254_MONOMER or MetaCyc_GI2N_3538_MONOMER

270. MNXR61624_i, EC 1.2.1.-
   CoA + 4-methyl-2-oxopentanoate + NAD(+) <-> NADH(2-) + CO(2) + isovaleryl-CoA  (intracellular)
   Genes: MetaCyc_GI2N_453_MONOMER

271. MNXR36837_i, EC 2.3.1.41
   CO(2) + a 3-oxoacyl-[acp] + holo-[acyl-carrier protein] <-> a 2,3,4-saturated fatty acyl-[acp] + a malonyl-[acp]  (intracellular)
   Genes: MetaCyc_GI2N_354_MONOMER or MetaCyc_GI2N_357_MONOMER or MetaCyc_GI2N_1491_MONOMER or MetaCyc_GI2N_1571_MONOMER or MetaCyc_GI2N_1589_MONOMER or MetaCyc_GI2N_2388_MONOMER or MetaCyc_GI2N_2505_MONOMER or MetaCyc_GI2N_2509_MONOMER or MetaCyc_GI2N_2663_MONOMER

272. MNXR20330_i, EC 1.3.1.9
   H(+) + NADH(2-) + a trans-2-enoyl-[acyl-carrier protein] <-> a 2,3,4-saturated fatty acyl-[acp] + NAD(+)  (intracellular)

273. MNXR20331_i, EC 1.3.1.10
   H(+) + a trans-2-enoyl-[acyl-carrier protein] + NADPH <-> NADP(+) + a 2,3,4-saturated fatty acyl-[acp]  (intracellular)
   Genes: MetaCyc_GI2N_2388_MONOMER

274. MNXR22202_i, EC 1.3.1.34
   NADPH + a trans-2,trans-4-dienoyl-CoA <-> NADP(+) + a trans-3-enoyl-CoA  (intracellular)
   Genes: MetaCyc_GI2N_1996_MONOMER

275. MNXR22954_i, EC 1.3.1.34
   H(+) + NADP(+) + a trans-3-enoyl-CoA <-> a 2-trans-4-cis-dienoyl-CoA + NADPH  (intracellular)
   Genes: MetaCyc_GI2N_1996_MONOMER

276. MNXR20300_i, EC 1.3.1.34
   H(+) + trans-Δ2, cis-Δ4-decadienoyl-CoA + NADPH <-> NADP(+) + trans-dec-2-enoyl-CoA  (intracellular)
   Genes: MetaCyc_GI2N_1996_MONOMER

277. MNXR24132_i, EC 1.3.1.10
   H(+) + a trans-Δ3-cis-Δ5-dodecenoyl-[acp] + NADPH <-> a cis-Δ5-dodecenoyl-[acp] + NADP(+)  (intracellular)

278. MNXR37315_i, EC 2.3.1.41
   a 3-oxo-cis-Δ7-tetradecenoyl-[acp] + CO(2) + holo-[acyl-carrier protein] <-> a cis-Δ5-dodecenoyl-[acp] + a malonyl-[acp]  (intracellular)
   Genes: MetaCyc_GI2N_2782_MONOMER or MetaCyc_GI2N_354_MONOMER or MetaCyc_GI2N_357_MONOMER or MetaCyc_GI2N_1491_MONOMER or MetaCyc_GI2N_1571_MONOMER or MetaCyc_GI2N_1589_MONOMER or MetaCyc_GI2N_2505_MONOMER or MetaCyc_GI2N_2509_MONOMER or MetaCyc_GI2N_2663_MONOMER

279. MNXR64009_i, EC 2.3.1.41
   a cis-delta17-C36:1-[acp] + a malonyl-[acp] <-> a cis-delta19-3-oxo-C38:1-[acp] + CO(2) + holo-[acyl-carrier protein]  (intracellular)
   Genes: MetaCyc_GI2N_354_MONOMER or MetaCyc_GI2N_357_MONOMER or MetaCyc_GI2N_1491_MONOMER or MetaCyc_GI2N_1571_MONOMER or MetaCyc_GI2N_1589_MONOMER or MetaCyc_GI2N_2505_MONOMER or MetaCyc_GI2N_2509_MONOMER or MetaCyc_GI2N_2663_MONOMER

280. MNXR64020_i, EC 2.3.1.41
   a cis-delta11-3-oxo-C30:1-[acp] + CO(2) + holo-[acyl-carrier protein] <-> a cis-delta9-C28:1-[acp] + a malonyl-[acp]  (intracellular)
   Genes: MetaCyc_GI2N_354_MONOMER or MetaCyc_GI2N_357_MONOMER or MetaCyc_GI2N_1491_MONOMER or MetaCyc_GI2N_1571_MONOMER or MetaCyc_GI2N_1589_MONOMER or MetaCyc_GI2N_2505_MONOMER or MetaCyc_GI2N_2509_MONOMER or MetaCyc_GI2N_2663_MONOMER

281. MNXR64045_i, EC 2.3.1.41
   a cis-delta5-C24:1-[acp] + a malonyl-[acp] <-> a cis-delta7-3-oxo-C26:1-[acp] + CO(2) + holo-[acyl-carrier protein]  (intracellular)
   Genes: MetaCyc_GI2N_354_MONOMER or MetaCyc_GI2N_357_MONOMER or MetaCyc_GI2N_1491_MONOMER or MetaCyc_GI2N_1571_MONOMER or MetaCyc_GI2N_1589_MONOMER or MetaCyc_GI2N_2505_MONOMER or MetaCyc_GI2N_2509_MONOMER or MetaCyc_GI2N_2663_MONOMER

282. MNXR37885_i, EC 2.3.1.41
   CO(2) + a 3-oxo-palmitoyl-[acp] + holo-[acyl-carrier protein] <-> a myristoyl-[acp] + a malonyl-[acp]  (intracellular)

283. MNXR63797_i, EC 2.3.1.41
   H(+) + a myristoyl-[acp] + malonyl-CoA <-> CoA + CO(2) + a 3-oxo-palmitoyl-[acp]  (intracellular)
   Genes: MetaCyc_GI2N_2782_MONOMER or MetaCyc_GI2N_354_MONOMER or MetaCyc_GI2N_357_MONOMER or MetaCyc_GI2N_1491_MONOMER or MetaCyc_GI2N_1571_MONOMER or MetaCyc_GI2N_1589_MONOMER or MetaCyc_GI2N_2388_MONOMER or MetaCyc_GI2N_2505_MONOMER or MetaCyc_GI2N_2509_MONOMER or MetaCyc_GI2N_2663_MONOMER

284. pyruvate carboxy-lyase (acetaldehyde-forming), EC 4.1.1.1, 4.1.1.7, 4.1.1.72, 4.1.1.74, 4.1.1.82
   H(+) + pyruvate <-> CO(2) + acetaldehyde  (intracellular)
   Genes: MetaCyc_GI2N_3555_MONOMER

285. fluoroacetaldehyde:L-threonine aldehydetransferase, EC 2.2.1.8
   4-fluoro-L-threonine zwitterion + acetaldehyde <-> L-threonine zwitterion + fluoroacetaldehyde  (intracellular)

286. fluoroacetaldehyde:NAD+ oxidoreductase, EC 1.2.1.69
   H2O + fluoroacetaldehyde + NAD(+) <-> 2 H(+) + NADH(2-) + fluoroacetate  (intracellular)

287. MNXR22908_i, EC 1.1.1.1
   H(+) + NADH(2-) + 2-methylbutanal <-> 2-methylbutan-1-ol + NAD(+)  (intracellular)
   Genes: MetaCyc_GI2N_329_MONOMER or MetaCyc_GI2N_1587_MONOMER or MetaCyc_GI2N_1767_MONOMER or MetaCyc_GI2N_1871_MONOMER or MetaCyc_GI2N_2254_MONOMER or MetaCyc_GI2N_3538_MONOMER

288. MNXR64148_i, EC 1.2.1.-
   H2O + fatty aldehyde + NAD(+) <-> 2 H(+) + NADH(2-) + a straight chain 2,3,4-saturated fatty acid  (intracellular)
   Genes: MetaCyc_GI2N_268_MONOMER

289. MNXR64149_i, EC 6.2.1.-
   diphosphate(3-) + AMP + a straight chain 2,3,4-saturated fatty acyl CoA <-> CoA + ATP + a straight chain 2,3,4-saturated fatty acid  (intracellular)

290. MNXR20704_i, EC 1.2.1.3
   H2O + octanal + NAD(+) <-> 2 H(+) + NADH(2-) + octanoate  (intracellular)
   Genes: MetaCyc_GI2N_902_MONOMER or MetaCyc_GI2N_268_MONOMER

291. MNXR63220_i, EC 1.2.1.3
   H2O + fatty aldehyde + NAD(+) <-> H(+) + NADH(2-) + fatty acid anion  (intracellular)
   Genes: MetaCyc_GI2N_268_MONOMER

292. MNXR61872_i, EC 3.5.1.14
   H2O + an N-acylated aliphatic-L-amino acid <-> fatty acid anion + an aliphatic L-amino acid  (intracellular)
   Genes: MetaCyc_GI2N_3881_MONOMER

293. Monocarboxylic acid amide amidohydrolase, EC 3.5.1.4
   H2O + monocarboxylic acid amide <-> H(+) + NH4(+) + fatty acid anion  (intracellular)
   Genes: MetaCyc_GI2N_3413_MONOMER

294. N-Acyl-L-aspartate amidohydrolase, EC 3.5.1.15
   H2O + N-acyl-L-aspartic acid <-> L-aspartate(1-) + fatty acid anion  (intracellular)
   Genes: MetaCyc_GI2N_681_MONOMER or MetaCyc_GI2N_2806_MONOMER

295. Acyl phosphate phosphohydrolase, EC 3.6.1.7
   H(+) + fatty acid anion + phosphate <-> acyl monophosphate + H2O  (intracellular)
   Genes: MetaCyc_GI2N_1813_MONOMER

296. Carboxylic-ester hydrolase, EC 3.1.1.1
   H(+) + fatty acid anion + a primary alcohol <-> carboxylic ester + H2O  (intracellular)
   Genes: MetaCyc_GI2N_1872_MONOMER or MetaCyc_GI2N_2368_MONOMER

297. aldehyde:NADP+ oxidoreductase, EC 1.2.1.4, 1.2.1.5
   H2O + aldehyde + NADP(+) <-> 2 H(+) + NADPH + fatty acid anion  (intracellular)
   Genes: MetaCyc_GI2N_902_MONOMER

298. MNXR61847_i, EC 2.8.3.8
   acetate + a 2,3,4-saturated fatty acyl CoA <-> acetyl-CoA(4-) + fatty acid anion  (intracellular)
   Genes: MetaCyc_GI2N_2432_MONOMER or MetaCyc_GI2N_3418_MONOMER

299. MNXR22346_i, EC 3.1.2.-
   H2O + 3-[(3aS,4S,5R,7aS)-5-hydroxy-7a-methyl-1-oxo-octahydro-1H-inden-4-yl]-3-oxopropanoyl-CoA <-> H(+) + 3-[(3aS,4S,5R,7aS)-5-hydroxy-7a-methyl-1-oxo-octahydro-1H-indene-4-carboxylate + acetyl-CoA(4-)  (intracellular)

300. MNXR55229_i
   3 H(+) + acetyl-CoA(4-) + 3-hydroxyadipyl-CoA <-> CoA + 2-[(1R,6S)-1,6-dihydroxycyclohexa-2,4-dien-1-yl]acetyl-coA + 2 H2O  (intracellular)
   Genes: MetaCyc_GI2N_2708_MONOMER

301. MNXR61944_i, EC 2.3.1.86
   H(+) + NADH(2-) + acetyl-CoA(4-) + NADPH + malonyl-CoA <-> CoA + CO(2) + acyl-CoA + NADP(+) + NAD(+)  (intracellular)
   Genes: MetaCyc_GI2N_2388_MONOMER

302. MNXR22988_i, EC 6.2.1.3
   diphosphate(3-) + AMP + acyl-CoA <-> CoA + ATP + oleate  (intracellular)
   Genes: MetaCyc_GI2N_2279_MONOMER

303. MNXR22237_i, EC 3.1.1.1
   H2O + an all-trans-retinyl ester <-> oleate + all-trans-retinol  (intracellular)
   Genes: MetaCyc_GI2N_1872_MONOMER or MetaCyc_GI2N_2368_MONOMER

304. MNXR2010_i, EC 6.2.1.3
   diphosphate(3-) + AMP + oleoyl-CoA(4-) <-> CoA + ATP + oleate  (intracellular)
   Genes: MetaCyc_GI2N_2279_MONOMER

305. 2-oxo-acid carboxy-lyase (aldehyde-forming), EC 4.1.1.1
   H(+) + a 2-oxocarboxylate <-> CO(2) + aldehyde  (intracellular)
   Genes: MetaCyc_GI2N_3555_MONOMER

306. MNXR37387_i, EC 1.1.2.8
   a primary alcohol + 2 an oxidized cytochrome c550 <-> aldehyde + 2 a reduced cytochrome c550  (intracellular)
   Genes: MetaCyc_GI2N_329_MONOMER or MetaCyc_GI2N_1587_MONOMER or MetaCyc_GI2N_1767_MONOMER or MetaCyc_GI2N_1871_MONOMER or MetaCyc_GI2N_2254_MONOMER or MetaCyc_GI2N_3538_MONOMER

307. alcohol:azurin oxidoreductase, EC 1.1.9.1
   a primary alcohol + an oxidized azurin <-> aldehyde + a reduced azurin  (intracellular)
   Genes: MetaCyc_GI2N_329_MONOMER or MetaCyc_GI2N_1587_MONOMER or MetaCyc_GI2N_1767_MONOMER or MetaCyc_GI2N_1871_MONOMER or MetaCyc_GI2N_2254_MONOMER or MetaCyc_GI2N_3538_MONOMER

308. MNXR37386_i, EC 1.1.2.7
   2 an oxidized cytochrome cL + a primary alcohol <-> 2 a reduced cytochrome cL + aldehyde  (intracellular)
   Genes: MetaCyc_GI2N_329_MONOMER or MetaCyc_GI2N_1587_MONOMER or MetaCyc_GI2N_1767_MONOMER or MetaCyc_GI2N_1871_MONOMER or MetaCyc_GI2N_2254_MONOMER or MetaCyc_GI2N_3538_MONOMER

309. RCH2NH2:oxygen oxidoreductase(deaminating)(flavin-containing), EC 1.4.3.10, 1.4.3.12, 1.4.3.21, 1.4.3.22, 1.4.3.4, 1.4.3.5, 1.4.3.8
   H2O + dioxygen + an alkylamine <-> H(+) + NH4(+) + hydrogen peroxide + aldehyde  (intracellular)
   Genes: MetaCyc_GI2N_1217_MONOMER

310. Cystathionine L-homocysteine-lyase (deaminating), EC 4.4.1.8
   H2O + cystathionine <-> homocysteine zwitterion + NH4(+) + pyruvate  (intracellular)
   Genes: Shewmr4_2204

311. MNXR37222_i, EC 2.5.1.61
   4 H(+) + H2O + 4 porphobilinogen(1-) <-> 4 H(+) + 4 NH4(+) + hydroxymethylbilane  (intracellular)
   Genes: MetaCyc_GI2N_411_MONOMER

312. MNXR32575_i, EC 4.2.1.75
   H2O + uroporphyrinogen III(8-) <-> hydroxymethylbilane  (intracellular)
   Genes: MetaCyc_GI2N_410_MONOMER

313. RXN-14033
   alpha-aminobutyric acid + H2O <-> 2-oxobutanoate + NH4(+) + 2 H(+)  (intracellular)
   Genes: MetaCyc_GI2N_2589_MONOMER

314. MNXR61902_i, EC 3.5.1.44
   H2O + a [protein]-L-glutamine <-> NH4(+) + peptidyl-glutamate  (intracellular)
   Genes: MetaCyc_GI2N_2189_MONOMER

315. MNXR24226_i
   H(+) + NH4(+) <-> NH4(+)  (intracellular)

316. MNXR62931_i, EC 1.4.3.19
   H(+) + 2-iminoacetate + H2O <-> NH4(+) + glyoxylate  (intracellular)

317. MNXR3074_i, EC 4.1.3.1
   D-threo-isocitrate(3-) <-> succinate(2-) + glyoxylate  (intracellular)
   Genes: MetaCyc_GI2N_2882_MONOMER

318. R02508, EC 2.5.1.48
   H(+) + succinate(2-) + cystathionine <-> L-cysteine zwitterion + O-succinyl-L-homoserinate(1-)  (intracellular)
   Genes: Shewmr4_3439

319. O3-acetyl-L-serine:thiosulfate 2-amino-2-carboxyethyltransferase (reducing, L-cysteine-forming), EC 2.5.1.47, 2.5.1.49, 4.2.99.8
   H(+) + thioredoxin + trioxidosulfanidosulfate(1-) + O-acetyl-L-serine zwitterion <-> thioredoxin disulfide + acetate + L-cysteine zwitterion + HSO(3)(-)  (intracellular)
   Genes: Shewmr4_1500 or Shewmr4_3011 or Shewmr4_0928

320. citrate oxaloacetate-lyase (forming acetate from the pro-S carboxymethyl group of citrate), EC 4.1.3.6
   citrate <-> acetate + oxaloacetate  (intracellular)
   Genes: Shewmr4_1630

321. O3-Acetyl-L-serine acetate-lyase (adding hydrogen sulfide), EC 2.5.1.47
   2 H(+) + acetate + L-selenocysteine zwitterion <-> H(+) + O-acetyl-L-serine zwitterion + hydrogen selenide  (intracellular)
   Genes: MetaCyc_GI2N_1569_MONOMER or MetaCyc_GI2N_3135_MONOMER

322. MNXR62703_i
   H(+) + NADPH + glutathioselenol(1-) <-> NADP(+) + glutathione + hydrogen selenide  (intracellular)

323. S-(2-Hydroxyacyl)glutathione hydrolase, EC 3.1.2.6
   H2O + S-(2-hydroxyacyl)glutathione <-> glutathione + 2-hydroxy carboxylate  (intracellular)
   Genes: MetaCyc_GI2N_2263_MONOMER

324. MNXR20655_i, EC 1.8.4.-
   2 glutathione + an oxidized glutaredoxin <-> glutathione disulfide(2-) + a reduced glutaredoxin  (intracellular)

325. MNXR24028_i, EC 1.20.4.1
   H2O + arsenite(1-) + an oxidized glutaredoxin <-> a reduced glutaredoxin + arsenate(2-)  (intracellular)
   Genes: MetaCyc_GI2N_2452_MONOMER

326. MNXR37677_i, EC 2.4.2.1
   purine ribonucleoside + arsenate(2-) <-> ribose-1-arsenate + purine nucleobase  (intracellular)
   Genes: MetaCyc_GI2N_1081_MONOMER

327. RXN-14029
   a purine 2'-deoxyribonucleoside: + phosphate <-> purine nucleobase + 2-deoxy-alpha-D-ribose 1-phosphate(2-)  (intracellular)
   Genes: MetaCyc_GI2N_1081_MONOMER

328. MNXR37237_i, EC 2.4.2.1
   purine ribonucleoside + phosphate <-> alpha-D-ribose 1-phosphate(2-) + purine nucleobase  (intracellular)
   Genes: MetaCyc_GI2N_1081_MONOMER

329. MNXR62674_i, EC 1.8.4.9
   3 H(+) + selenous acid + AMP + glutathione disulfide(2-) <-> 2 H(+) + adenosine 5'-phosphoselenate + 2 glutathione  (intracellular)

330. MNXR24790_i
   elemental sulfur + glutathione <-> S-sulfanylglutathionate(1-)  (intracellular)

331. MNXR37333_i
   2 H(+) + 2 S-sulfanylglutathionate(1-) <-> bisorganyltrisulfane + hydrogen sulfide  (intracellular)

332. MNXR37787_i
   H(+) + poly(sulfide) macromolecule <-> elemental sulfur + hydrogen sulfide  (intracellular)

333. MNXR63485_i, EC 1.97.1.3
   AH2 + poly(sulfide) macromolecule <-> poly(sulfide) macromolecule + hydrogen sulfide + an oxidized electron acceptor  (intracellular)
   Genes: MetaCyc_GI2N_516_MONOMER or MetaCyc_GI2N_661_MONOMER or MetaCyc_GI2N_3569_MONOMER or MetaCyc_GI2N_3900_MONOMER

334. MNXR62671_i, EC 1.3.99.-
   AH2 + 3-oxocholest-4,24-dien-26-oyl-CoA <-> 3-oxocholest-4-en-26-oyl-CoA + an oxidized electron acceptor  (intracellular)

335. MNXR62670_i, EC 6.2.1.3
   2 H(+) + 3-oxocholest-4-en-26-oate + CoA + ATP <-> diphosphate(3-) + AMP + 3-oxocholest-4-en-26-oyl-CoA  (intracellular)
   Genes: MetaCyc_GI2N_2279_MONOMER

336. MNXR55353_i, EC 6.2.1.3
   diphosphate(3-) + (Z)-15-tetracosenoyl-CoA + AMP <-> CoA + ATP + nervonate  (intracellular)
   Genes: MetaCyc_GI2N_2279_MONOMER

337. MNXR62071_i, EC 2.7.7.19
   ATP + messenger RNA <-> diphosphate(3-) + messenger RNA  (intracellular)
   Genes: MetaCyc_GI2N_757_MONOMER

338. MNXR64146_i, EC 6.2.1.-
   diphosphate(3-) + AMP + a (R)-2-hydroxy straight chain 2,3,4-saturated fatty acyl CoA <-> CoA + ATP + a (R)-2-hydroxy straight chain 2,3,4-saturated fatty acid  (intracellular)

339. Deoxynucleoside triphosphate:DNA deoxynucleotidyltransferase, EC 2.7.7.31, 2.7.7.49, 2.7.7.7
   2'-deoxyribonucleoside triphosphate + DNA <-> diphosphate(3-) + DNA  (intracellular)
   Genes: MetaCyc_GI2N_2218_MONOMER or MetaCyc_GI2N_2_MONOMER or MetaCyc_GI2N_977_MONOMER or MetaCyc_GI2N_1026_MONOMER or MetaCyc_GI2N_1746_MONOMER or MetaCyc_GI2N_1855_MONOMER or MetaCyc_GI2N_2259_MONOMER or MetaCyc_GI2N_2357_MONOMER or MetaCyc_GI2N_2580_MONOMER or MetaCyc_GI2N_2741_MONOMER or MetaCyc_GI2N_3335_MONOMER or MetaCyc_GI2N_4043_MONOMER

340. MNXR36846_i, EC 3.1.11.2
   DNA <-> DNA + a nucleoside monophosphate  (intracellular)
   Genes: MetaCyc_GI2N_1516_MONOMER

341. MNXR61639_i, EC 3.1.13.3
   H2O + oligonucleotide <-> a nucleoside monophosphate  (intracellular)
   Genes: MetaCyc_GI2N_614_MONOMER

342. MNXR36848_i, EC 3.1.13.1
   a nucleoside monophosphate <-> RNase II degradation substrate mRNA  (intracellular)
   Genes: MetaCyc_GI2N_2486_MONOMER or MetaCyc_GI2N_3595_MONOMER

343. MNXR37998_i, EC 3.1.13.1
   a tRNA precursor with a 5' extension and a long 3' trailer <-> a tRNA precursor with a 5' extension and a short 3' extension + a nucleoside monophosphate  (intracellular)
   Genes: MetaCyc_GI2N_2486_MONOMER or MetaCyc_GI2N_3595_MONOMER

344. MNXR24313_i, EC 3.1.26.12
   a polycistronic tRNA precursor <-> a tRNA precursor with a 5' extension and a short 3' extension + a polycistronic tRNA precursor  (intracellular)
   Genes: MetaCyc_GI2N_2486_MONOMER or MetaCyc_GI2N_2516_MONOMER or MetaCyc_GI2N_3595_MONOMER

345. MNXR38001_i, EC 3.1.13.5
   a tRNA precursor with a 5' extension and a short 3' extension <-> a tRNA precursor with a 5' extension + a nucleoside monophosphate  (intracellular)
   Genes: MetaCyc_GI2N_2278_MONOMER

346. MNXR37944_i, EC 3.1.13.1
   a tRNA precursor with a 5' extension and a long 3' trailer <-> a tRNA precursor with a 5' extension + a nucleoside monophosphate  (intracellular)
   Genes: MetaCyc_GI2N_3390_MONOMER

347. MNXR37999_i, EC 2.7.7.56
   ribonucleoside diphosphate + a tRNA precursor with a 5' extension <-> a tRNA precursor with a 5' extension and a short 3' extension + phosphate  (intracellular)
   Genes: MetaCyc_GI2N_3738_MONOMER

348. MNXR19665_i, EC 3.1.26.5
   a tRNA precursor with a 5' extension and a short 3' extension <-> a single-stranded RNA + a tRNA precursor with a short 3' extension  (intracellular)
   Genes: MetaCyc_GI2N_2486_MONOMER or MetaCyc_GI2N_3595_MONOMER or MetaCyc_GI2N_4083_MONOMER

349. MNXR19661_i, EC 3.1.26.12
   RNase E degradation substrate mRNA <-> a single-stranded RNA  (intracellular)
   Genes: MetaCyc_GI2N_2486_MONOMER or MetaCyc_GI2N_2516_MONOMER or MetaCyc_GI2N_3595_MONOMER

350. MNXR24321_i, EC 3.1.26.12
   RNase E mRNA processing substrate <-> RNase E processing product mRNA + a single-stranded RNA  (intracellular)
   Genes: MetaCyc_GI2N_2486_MONOMER or MetaCyc_GI2N_2516_MONOMER or MetaCyc_GI2N_3595_MONOMER

351. MNXR24322_i, EC 3.1.26.12
   5S rRNA + 2 a single-stranded RNA <-> 9S rRNA  (intracellular)
   Genes: MetaCyc_GI2N_2486_MONOMER or MetaCyc_GI2N_2516_MONOMER or MetaCyc_GI2N_3595_MONOMER

352. MNXR24323_i, EC 3.1.26.12
   RNase G degradation substrate mRNA <-> 2 a single-stranded RNA  (intracellular)
   Genes: MetaCyc_GI2N_2486_MONOMER or MetaCyc_GI2N_2516_MONOMER or MetaCyc_GI2N_3595_MONOMER

353. MNXR19663_i, EC 3.1.26.3
   RNase III mRNA processing substrate <-> RNase III processing product mRNA + 2 a single-stranded RNA  (intracellular)
   Genes: MetaCyc_GI2N_2486_MONOMER or MetaCyc_GI2N_3595_MONOMER or MetaCyc_GI2N_2965_MONOMER

354. MNXR24308_i, EC 3.1.26.5
   a tRNA precursor with a 5' extension <-> a single-stranded RNA + an uncharged tRNA  (intracellular)
   Genes: MetaCyc_GI2N_2486_MONOMER or MetaCyc_GI2N_3595_MONOMER or MetaCyc_GI2N_4083_MONOMER

355. MNXR38002_i, EC 3.1.13.5
   a tRNA precursor with a short 3' extension <-> an uncharged tRNA + a nucleoside monophosphate  (intracellular)
   Genes: MetaCyc_GI2N_2278_MONOMER

356. MNXR38000_i, EC 2.7.7.56
   ribonucleoside diphosphate + an uncharged tRNA <-> a tRNA precursor with a short 3' extension + phosphate  (intracellular)
   Genes: MetaCyc_GI2N_3738_MONOMER

357. MNXR61640_i, EC 3.1.13.5
   a nucleoside monophosphate + polynucleotide <-> a tRNA precursor  (intracellular)
   Genes: MetaCyc_GI2N_2278_MONOMER

358. 5'-ribonucleotide phosphohydrolase, EC 3.1.3.31, 3.1.3.5
   H2O + a nucleoside monophosphate <-> ribonucleoside + phosphate  (intracellular)
   Genes: MetaCyc_GI2N_2493_MONOMER or MetaCyc_GI2N_2367_MONOMER or MetaCyc_GI2N_3740_MONOMER

359. MNXR36946_i, EC 3.6.1.19
   H2O + ribonucleoside triphosphate <-> H(+) + diphosphate(3-) + a nucleoside monophosphate  (intracellular)
   Genes: MetaCyc_GI2N_1154_MONOMER

360. MNXR61634_i, EC 3.1.11.1
   H2O + DNA <-> DNA + a nucleoside monophosphate  (intracellular)
   Genes: MetaCyc_GI2N_2521_MONOMER or MetaCyc_GI2N_2561_MONOMER

361. RXN0-7023
   RNase R degradation substrate RNA: + H2O <-> a nucleoside monophosphate + a diribonucleotide:  (intracellular)
   Genes: MetaCyc_GI2N_3390_MONOMER

362. MNXR61637_i, EC 3.1.11.6
   H2O + single-stranded DNA <-> a single-stranded oligodeoxyribonucleotide + a nucleoside monophosphate  (intracellular)
   Genes: MetaCyc_GI2N_1286_MONOMER or MetaCyc_GI2N_2845_MONOMER

363. MNXR61655_i, EC 3.1.26.4
   H2O + a RNA-DNA hybrid <-> DNA + a nucleoside monophosphate  (intracellular)
   Genes: MetaCyc_GI2N_2260_MONOMER or MetaCyc_GI2N_2742_MONOMER

364. MNXR61738_i, EC 3.2.2.21
   DNA + an alkylated nucleobase <-> an alkylated DNA + H2O  (intracellular)
   Genes: MetaCyc_GI2N_3977_MONOMER

365. MNXR61938_i, EC 6.5.1.2
   DNA + NAD(+) + (deoxynucleotides)(m) <-> AMP + beta-nicotinamide D-ribonucleotide + (deoxynucleotides)(m)  (intracellular)
   Genes: MetaCyc_GI2N_1577_MONOMER

366. MNXR61937_i, EC 6.5.1.1
   diphosphate(3-) + AMP + deoxyribonucleotide <-> deoxyribonucleotide + ATP + (deoxynucleotides)(m)  (intracellular)
   Genes: MetaCyc_GI2N_2293_MONOMER

367. MNXR36914_i, EC 3.2.2.23
   DNA + 2,6-diamino-5-formamido-4-hydroxypyrimidine <-> a DNA containing ring-opened 7-methylguanine + H2O  (intracellular)
   Genes: MetaCyc_GI2N_4019_MONOMER

368. MNXR63945_i, EC 3.1.7.2
   H(+) + diphosphate(3-) + GTP <-> H(+) + guanosine 3'-diphosphate 5'-triphosphate + H2O  (intracellular)
   Genes: MetaCyc_GI2N_3749_MONOMER

369. MNXR20784_i, EC 6.3.4.5
   H(+) + canavaninosuccinate + diphosphate(3-) + AMP <-> O-ureidohomoserine + ATP + L-aspartate(1-)  (intracellular)
   Genes: MetaCyc_GI2N_3841_MONOMER

370. MNXR63877_i
   ATP + octanoate + lipoylprotein <-> diphosphate(3-) + AMP + a [lipoyl-carrier protein] N6-octanoyl-L-lysine  (intracellular)

371. MNXR63989_i, EC 2.3.1.181
   an octanoyl-[acp] + lipoylprotein <-> a [lipoyl-carrier protein] N6-octanoyl-L-lysine + holo-[acyl-carrier protein]  (intracellular)
   Genes: MetaCyc_GI2N_1016_MONOMER

372. MNXR63990_i, EC 2.8.1.8
   2 5'-deoxyadenosine + 2 L-methionine zwitterion + a [lipoyl-carrier protein] N6-lipoyl-L-lysine <-> 2 S-adenosyl-L-methionine + a [lipoyl-carrier protein] N6-octanoyl-L-lysine + 2 hydrogen sulfide  (intracellular)
   Genes: MetaCyc_GI2N_1015_MONOMER

373. MNXR23718_i, EC 2.1.1.64
   H(+) + ubiquinol-7 + S-adenosyl-L-homocysteine <-> S-adenosyl-L-methionine + 3-demethylubiquinol-7  (intracellular)

374. MNXR35271_i, EC 2.1.1.64
   H(+) + S-adenosyl-L-homocysteine + ubiquinol-9 <-> S-adenosyl-L-methionine + 3-demethylubiquinol-9  (intracellular)

375. MNXR19361_i, EC 2.1.1.77
   H(+) + S-adenosyl-L-homocysteine + a protein L-β-isoaspartate α-methyl ester <-> S-adenosyl-L-methionine + a [protein]-L-β-isoaspartate  (intracellular)
   Genes: MetaCyc_GI2N_1162_MONOMER

376. MNXR13760_i, EC 2.1.1.64
   H(+) + S-adenosyl-L-homocysteine + ubiquinol-6 <-> S-adenosyl-L-methionine + 3-demethylubiquinol-6  (intracellular)
   Genes: MetaCyc_GI2N_2004_MONOMER

377. MNXR6043_i, EC 2.1.1.107
   S-adenosyl-L-homocysteine + precorrin-2(7-) <-> S-adenosyl-L-methionine + precorrin-1(8-)  (intracellular)
   Genes: MetaCyc_GI2N_2888_MONOMER or MetaCyc_GI2N_3198_MONOMER

378. S-adenosyl-L-methionine:uroporphyrinogen-III C-methyltransferase, EC 2.1.1.107
   H(+) + S-adenosyl-L-homocysteine + precorrin-1(8-) <-> S-adenosyl-L-methionine + uroporphyrinogen III(8-)  (intracellular)
   Genes: MetaCyc_GI2N_1457_MONOMER or MetaCyc_GI2N_2450_MONOMER or MetaCyc_GI2N_3198_MONOMER

379. MNXR5286_i, EC 2.1.1.107
   H(+) + 2 S-adenosyl-L-homocysteine + precorrin-2(7-) <-> 2 S-adenosyl-L-methionine + uroporphyrinogen III(8-)  (intracellular)
   Genes: MetaCyc_GI2N_2450_MONOMER or MetaCyc_GI2N_3198_MONOMER

380. MNXR62408_i, EC 2.1.1.185
   H(+) + 2-O-methylguanosine2251 in 23S rRNA + S-adenosyl-L-homocysteine <-> guanosine2251 in 23S rRNA + S-adenosyl-L-methionine  (intracellular)
   Genes: MetaCyc_GI2N_3389_MONOMER

381. MNXR24116_i
   H(+) + S-adenosyl-L-homocysteine + a [protein]-N5-methyl-L-glutamine <-> S-adenosyl-L-methionine + a [protein]-L-glutamine  (intracellular)
   Genes: MetaCyc_GI2N_3293_MONOMER

382. MNXR64212_i, EC 2.1.1.35
   H(+) + S-adenosyl-L-homocysteine + a tRNA containing 5-methyluridine54 <-> S-adenosyl-L-methionine + a tRNA uridine54  (intracellular)
   Genes: MetaCyc_GI2N_184_MONOMER

383. MNXR62389_i, EC 2.1.1.197
   S-adenosyl-L-homocysteine + malonyl-CoA methyl ester <-> S-adenosyl-L-methionine + malonyl-CoA  (intracellular)

384. MNXR63793_i, EC 2.3.1.41
   H(+) + a hexanoyl-[acp] + malonyl-CoA <-> CoA + CO(2) + a 3-oxo-octanoyl-[acp]  (intracellular)
   Genes: MetaCyc_GI2N_2782_MONOMER or MetaCyc_GI2N_354_MONOMER or MetaCyc_GI2N_357_MONOMER or MetaCyc_GI2N_1491_MONOMER or MetaCyc_GI2N_1571_MONOMER or MetaCyc_GI2N_1589_MONOMER or MetaCyc_GI2N_2388_MONOMER or MetaCyc_GI2N_2505_MONOMER or MetaCyc_GI2N_2509_MONOMER or MetaCyc_GI2N_2663_MONOMER

385. MNXR64034_i, EC 2.3.1.41
   a cis-delta11-C30:1-[acp] + a malonyl-[acp] <-> a cis-delta13-3-oxo-C32:1-[acp] + CO(2) + holo-[acyl-carrier protein]  (intracellular)
   Genes: MetaCyc_GI2N_354_MONOMER or MetaCyc_GI2N_357_MONOMER or MetaCyc_GI2N_1491_MONOMER or MetaCyc_GI2N_1571_MONOMER or MetaCyc_GI2N_1589_MONOMER or MetaCyc_GI2N_2505_MONOMER or MetaCyc_GI2N_2509_MONOMER or MetaCyc_GI2N_2663_MONOMER

386. MNXR64047_i, EC 2.3.1.41
   a cis-delta13-C32:1-[acp] + a malonyl-[acp] <-> a cis-delta15-3-oxo-C34:1-[acp] + CO(2) + holo-[acyl-carrier protein]  (intracellular)
   Genes: MetaCyc_GI2N_354_MONOMER or MetaCyc_GI2N_357_MONOMER or MetaCyc_GI2N_1491_MONOMER or MetaCyc_GI2N_1571_MONOMER or MetaCyc_GI2N_1589_MONOMER or MetaCyc_GI2N_2505_MONOMER or MetaCyc_GI2N_2509_MONOMER or MetaCyc_GI2N_2663_MONOMER